Alanine and aspartate metabolism in Staphylococcus aureus subsp aureus Mu50 omega
Subsystem of AGORA2 Staphylococcus aureus subsp aureus Mu50 omega, a genome-scale metabolic model of Staphylococcus aureus subsp aureus Mu50 omega, version 2.01. It holds 8 reactions and 8 genes.

1. L-alanine dehydrogenase, EC 1.4.1.1
   L-alanine + H2O + NAD+ -> H+ + NADH + Ammonium + Pyruvate  (cytosol)
   Genes: 585891.3.1479.peg or 585891.3.1760.peg

2. Alanine Racemase, EC 5.1.1.1
   L-alanine <-> D-alanine  (cytosol)
   Genes: 585891.3.2141.peg
   Rhea 20252; KEGG R00401; MetaNetX MNXR95693

3. D-alanine--D-alanine ligase (EC 6.3.2.4)
   2 D-alanine + ATP -> ADP + D-Alanyl-D-alanine + H+ + phosphate  (cytosol)
   MetaNetX MNXR614

4. Argininosuccinate Lyase, EC 4.3.2.1
   N(omega)-(L-Arginino)succinate <-> L-arginine + Fumarate  (cytosol)
   Genes: 585891.3.1973_25.peg or 585891.3.984_26.peg
   Rhea 24023; KEGG R01086; MetaNetX MNXR95948

5. Argininosuccinate Synthase, EC 6.3.4.5
   L-aspartate + ATP + L-citrulline -> AMP + N(omega)-(L-Arginino)succinate + H+ + Diphosphate  (cytosol)
   Genes: 585891.3.985_23.peg
   Rhea 10935; KEGG R01954; MetaNetX MNXR95949

6. Asparagine Synthase (Glutamine-Hydrolysing), EC 6.3.5.4
   L-aspartate + ATP + L-glutamine + H2O -> AMP + L-asparagine + L-glutamate + H+ + Diphosphate  (cytosol)
   Rhea 12231; KEGG R00578; MetaNetX MNXR96059

7. L-Asparagine Amidohydrolase / Cyanoamino Acid Metabolism / Nitrogen Metabolism Ec:3.5.1.1 Ec:3.5.1.38
   L-asparagine + H2O -> L-aspartate + Ammonium  (cytosol)
   Genes: 585891.3.1518_15.peg
   MetaNetX MNXR81754

8. Aspartate Transaminase, EC 2.6.1.1
   2-Oxoglutarate + L-aspartate <-> L-glutamate + Oxaloacetate  (cytosol)
   Genes: 585891.3.2003.peg
   Rhea 21827; KEGG R00355; MetaNetX MNXR96079